Vitamin B2 metabolism in Streptococcus agalactiae GB00975
Subsystem of AGORA2 Streptococcus agalactiae GB00975, a genome-scale metabolic model of Streptococcus agalactiae GB00975, version 2.01. It holds 13 reactions and 15 genes.

- D-ribulose 5-phosphate(2-) => 3,4-dihydroxy-2-butanone 4-phosphate + Formate + H+ in the cytosol. 3,4-Dihydroxy-2-butanone-4-phosphate synthase (EC 4.1.99.12), encoded by 1154965.3.2079_6.peg.
- 4-(1-D-Ribitylamino)-5-aminouracil + 3,4-dihydroxy-2-butanone 4-phosphate => 6,7-Dimethyl-8-(1-D-ribityl)lumazine + 2 H2O + phosphate in the cytosol. riboflavin synthase (EC 2.5.1.9), encoded by 1154965.3.2078_8.peg.
- 2 6,7-Dimethyl-8-(1-D-ribityl)lumazine => 4-(1-D-Ribitylamino)-5-aminouracil + Riboflavin in the cytosol. riboflavin synthase (EC 2.5.1.9), encoded by 1154965.3.2080_10.peg.
- ATP + Riboflavin => ADP + FMN + H+ in the cytosol. Riboflavin Kinase (EC 2.7.1.26), encoded by 1154965.3.49_19_17.peg.
- ATP + FMN + H+ => FAD + Diphosphate in the cytosol. FMN Adenylyltransferase (EC 2.7.7.2), encoded by 1154965.3.49_19_17.peg.
- FMN + H+ + NADH => Reduced FMN + NAD+ in the cytosol. FMN reductase (EC 1.5.1.29), encoded by WP_000673645.1 or QOR44_RS05405 [WP_000766628.1].
- 2,5-Diamino-6-(ribosylamino)-4-(3H)-pyrimidinone 5-phosphate + H2O + H+ => 5-Amino-6-(5-phosphoribosylamino)uracil + Ammonium in the cytosol. diaminohydroxyphosphoribosylaminopryrimidine deaminase (25drapp) (EC 3.5.4.26), encoded by 1154965.3.2081_2_5.peg.
- 5-Amino-6-(5-phosphoribosylamino)uracil + H+ + NADPH => 5-Amino-6-(5-phosphoribitylamino)uracil + NADP+ in the cytosol. 5-amino-6-(5-phosphoribosylamino)uracil reductase (EC 1.1.1.193), encoded by 1154965.3.2081_2_5.peg.
- 5-Amino-6-(5-phosphoribitylamino)uracil + H2O => 4-(1-D-Ribitylamino)-5-aminouracil + phosphate in the cytosol. pyrimidine phosphatase (EC 3.1.3.-), no gene assigned.
- GTP + 3 H2O => 2,5-Diamino-6-hydroxy-4-(5-phosphoribosylamino)-pyrimidine + Formate + 2 H+ + Diphosphate in the cytosol. GTP cyclohydrolase II (EC 3.5.4.25), encoded by 1154965.3.2079_6.peg.
- 2,5-Diamino-6-hydroxy-4-(5-phosphoribosylamino)-pyrimidine + H2O + H+ => 5-Amino-6-(5-phosphoribosylamino)uracil + Ammonium in the cytosol. diaminohydroxyphosphoribosylaminopyrimidine deaminase (EC 3.5.4.26), encoded by SAG0374_RS111790 and SAG0374_RS111790.
- ATP + GTP => AMP + Guanosine 3-diphosphate 5-triphosphate + H+ in the cytosol. GTP diphosphokinase (EC 2.7.6.5), encoded by SAG0374_RS119965 or (QOR44_RS09180 [WP_000237872.1] or WP_000061344.1 or WP_000449636.1 or SAG0374_RS117275 or SAG0374_RS121250).
- H2O + NMN => phosphate + N-Ribosylnicotinamide in the cytosol. 5-Nucleotidase (dTMP) (EC 3.1.3.35, 3.1.3.5, 3.1.3.89), encoded by SAG0374_RS121000.